# De Novo Triacylglycerol Biosynthesis TG(14:1(9Z)/16:0/22:5(7Z,10Z,13Z,16Z,19Z)) (SMP0073164, PW074180)

Organism: Bos taurus
Category: Metabolic

## Reactions and transport
1. NADH + Dihydroxyacetone phosphate + Hydrogen Ion => NAD + Glycerol 3-phosphate; catalyst: Glycerol-3-phosphate dehydrogenase [NAD(+)], cytoplasmic (GPD1)
2. Myristoleoyl-CoA + Glycerol 3-phosphate => Coenzyme A + LPA(14:1(9Z)/0:0); catalyst: Dihydroxyacetone phosphate acyltransferase (GNPAT)
3. Transport: LPA(14:1(9Z)/0:0) [Mitochondrial Outer Membrane] => LPA(14:1(9Z)/0:0) [Endoplasmic Reticulum Membrane]
4. Palmityl-CoA + LPA(14:1(9Z)/0:0) => Coenzyme A + PA(14:1(9Z)/16:0); catalyst: 1-acyl-sn-glycerol-3-phosphate acyltransferase alpha (AGPAT1)
5. Water + PA(14:1(9Z)/16:0) => Phosphate + DG(14:1(9Z)/16:0/0:0); catalyst: Lipin 1 (LPIN1)
6. Clupanodonoyl-CoA + DG(14:1(9Z)/16:0/0:0) => Coenzyme A + TG(14:1(9Z)/16:0/22:5(7Z,10Z,13Z,16Z,19Z)); catalyst: Diacylglycerol O-acyltransferase 1 (DGAT1)

## Linked pathways
Glycolysis via Dihydroxyacetone phosphate

## Proteins
Glycerol-3-phosphate dehydrogenase [NAD(+)], cytoplasmic (GPD1, Q5EA88); Dihydroxyacetone phosphate acyltransferase (GNPAT, A4IF87); Lipin 1 (LPIN1, E1BPE8); Diacylglycerol O-acyltransferase 1 (DGAT1, Q8MK44); 1-acyl-sn-glycerol-3-phosphate acyltransferase alpha (AGPAT1, Q95JH2)

## Metabolites
Clupanodonoyl-CoA; Coenzyme A; DG(14:1(9Z)/16:0/0:0); Dihydroxyacetone phosphate; Glycerol 3-phosphate; Hydrogen Ion; LPA(14:1(9Z)/0:0); Myristoleoyl-CoA; NAD; NADH; PA(14:1(9Z)/16:0); Palmityl-CoA; Phosphate; TG(14:1(9Z)/16:0/22:5(7Z,10Z,13Z,16Z,19Z)); Water

## Summary
A triglyceride (TG, triacylglycerol, TAG, or triacylglyceride) is an ester derived from glycerol and three fatty acids. Triglycerides are the main constituents of body fat in humans and other animals, as well as vegetable fat. They are also present in the blood to enable the bidirectional transference of adipose fat and blood glucose from the liver, and are a major component of human skin oils (Wikipedia). De novo biosynthesis of triglycerides is also known as the phosphatidic acid pathway, and it is mainly associated with the liver and adipose tissue. All membrane-localized enzymes are coloured dark green in the image. First, dihydroxyacetone phosphate (or glycerone phosphate) from glycolysis is used by the cytosolic enzyme glycerol-3-phosphate dehydrogenase [NAD(+)] to synthesize sn-glycerol 3-phosphate. Second, the mitochondrial outer membrane enzyme glycerol-3-phosphate acyltransferase esterifies an acyl-group to the sn-1 position of sn-glycerol 3-phosphate to form 1-acyl-sn-glycerol 3-phosphate (lysophosphatidic acid or LPA). The next three steps are localized to the endoplasmic reticulum membrane. The enzyme 1-acyl-sn-glycerol-3-phosphate acyltransferase converts LPA into phosphatidic acid (1,2-diacyl-sn-glycerol 3-phosphate) by esterifying an acyl-group to the sn-2 position of the glycerol backbone. Next, magnesium-dependent phosphatidate phosphatase catalyzes the conversion of phosphatidic acid into diacylglycerol. Last, the enzyme diacylglycerol O-acyltransferase synthesizes triacylglycerol from diacylglycerol and a fatty acyl-CoA.